One subsystem of AGORA2 Cutibacterium acnes HL025PA1, a genome-scale metabolic model of Cutibacterium acnes HL025PA1, version 2.01: 463 reactions and 120 genes (part 3 of 3).

- Metronidazole [cytosol] → Metronidazole [extracellular space]. beta-glucuronidase reaction product export Metronidazole, no gene assigned.
- H+ [cytosol] + Nicotinate [cytosol] ⇌ H+ [extracellular space] + Nicotinate [extracellular space]. Nicotinic acid transport by proton symport reversible, no gene assigned.
- H+ [extracellular space] + Sodium [cytosol] ⇌ H+ [cytosol] + Sodium [extracellular space]. Sodium Proton Antiporter (H:Na Is 1:1), encoded by HMPREF9587_RS09680.
- Ammonium [extracellular space] ⇌ Ammonium [cytosol]. Transport of Ammonium ion (EC 3.2.1.18), no gene assigned.
- Nitrite [cytosol] + Nitrate [extracellular space] → Nitrite [extracellular space] + Nitrate [cytosol]. nitrate transport in via nitrite antiport, encoded by 765089.3.44_11.peg.
- Nisoldipine (M5) Glucuronide [extracellular space] → Nisoldipine (M5) Glucuronide [cytosol]. transport of D-Glucuronate Nisoldipine (M5) Glucuronide, encoded by 765089.3.609_58.peg.
- Nisoldipine (M5) [cytosol] → Nisoldipine (M5) [extracellular space]. beta-glucuronidase reaction product export Nisoldipine (M5), no gene assigned.
- Norverapamil Glucuronide [extracellular space] → Norverapamil Glucuronide [cytosol]. transport of D-Glucuronate Norverapamil Glucuronide, encoded by 765089.3.609_58.peg.
- Norverapamil [cytosol] → Norverapamil [extracellular space]. beta-glucuronidase reaction product export Norverapamil, no gene assigned.
- N-Hydroxylated Phenacetin Glucuronide [extracellular space] → N-Hydroxylated Phenacetin Glucuronide [cytosol]. transport of D-Glucuronate N-Hydroxylated Phenacetin Glucuronide, encoded by 765089.3.609_58.peg.
- N-Hydroxylated Phenacetin [cytosol] → N-Hydroxylated Phenacetin [extracellular space]. beta-glucuronidase reaction product export N-Hydroxylated Phenacetin, no gene assigned.
- O2 [extracellular space] → O2 [cytosol]. O2 transport in via diffusion, no gene assigned.
- O-Desmethylepigalantamine Glucuronide [extracellular space] → O-Desmethylepigalantamine Glucuronide [cytosol]. transport of D-Glucuronate O-Desmethylepigalantamine Glucuronide, encoded by 765089.3.609_58.peg.
- O-Desmethylepigalantamine [cytosol] → O-Desmethylepigalantamine [extracellular space]. beta-glucuronidase reaction product export O-Desmethylepigalantamine, no gene assigned.
- O-Desmethylgalantamine Glucuronide [extracellular space] → O-Desmethylgalantamine Glucuronide [cytosol]. transport of D-Glucuronate O-Desmethylgalantamine Glucuronide, encoded by 765089.3.609_58.peg.
- O-Desmethylgalantamine [cytosol] → O-Desmethylgalantamine [extracellular space]. beta-glucuronidase reaction product export O-Desmethylgalantamine, no gene assigned.
- Etravarine Monohydroxylated Glucuronide (M7) [extracellular space] → Etravarine Monohydroxylated Glucuronide (M7) [cytosol]. transport of D-Glucuronate Etravarine Monohydroxylated Glucuronide (M7), encoded by 765089.3.609_58.peg.
- Etravarine Monohydroxylated (M1, M2, M3) [cytosol] → Etravarine Monohydroxylated (M1, M2, M3) [extracellular space]. beta-glucuronidase reaction product export Etravarine Monohydroxylated (M1  M2  M3), no gene assigned.
- Phenobarbital O-Glucuronide [extracellular space] → Phenobarbital O-Glucuronide [cytosol]. transport of D-Glucuronate Phenobarbital O-Glucuronide, encoded by 765089.3.609_58.peg.
- P-Hydroxyphenobarbital [cytosol] → P-Hydroxyphenobarbital [extracellular space]. beta-glucuronidase reaction product export P-Hydroxyphenobarbital, no gene assigned.
- oxalate(2-) [cytosol] → oxalate(2-) [extracellular space]. Oxalate secretion by diffusion, no gene assigned.
- ATP [cytosol] + H2O [cytosol] + Lead [cytosol] → ADP [cytosol] + H+ [cytosol] + Lead [extracellular space] + phosphate [cytosol]. Lead (Pb+2) ABC transporter, encoded by HMPREF9587_RS08055 or HMPREF9587_RS02090.
- H+ [extracellular space] + L-phenylalanine [extracellular space] ⇌ H+ [cytosol] + L-phenylalanine [cytosol]. L-phenylalanine reversible transport via proton symport, encoded by 765089.3.1623_17.peg or 765089.3.869_17.peg.
- 3-(3-Hydroxyphenyl)Propionate Glucuronide [extracellular space] → 3-(3-Hydroxyphenyl)Propionate Glucuronide [cytosol]. transport of D-Glucuronate 3-(3-hydroxyphenyl)propionate glucuronide, encoded by 765089.3.609_58.peg.
- p-hydroxyphenylpropionic acid [cytosol] → p-hydroxyphenylpropionic acid [extracellular space]. beta-glucuronidase reaction product export 3-(3-hydroxyphenyl)propionate, no gene assigned.
- Phenacetin Glucuronide [extracellular space] → Phenacetin Glucuronide [cytosol]. transport of D-Glucuronate Phenacetin Glucuronide, encoded by 765089.3.609_58.peg.
- Pimelate [extracellular space] ⇌ Pimelate [cytosol]. pimelate transport via diffusion, reversible, no gene assigned.
- ATP [cytosol] + H2O [cytosol] + phosphate [extracellular space] → ADP [cytosol] + H+ [cytosol] + 2 phosphate [cytosol]. phosphate transport via ABC system (EC 3.6.3.27), encoded by HMPREF9587_RS10180 and HMPREF9587_RS10175 and HMPREF9587_RS10185 and HMPREF9587_RS10170.
- H+ [extracellular space] + phosphate [extracellular space] ⇌ H+ [cytosol] + phosphate [cytosol]. Transport of Orthophosphate (EC 3.2.1.18), encoded by HMPREF9587_RS07345.
- Sodium [extracellular space] + (R)-Pantothenate [extracellular space] → Sodium [cytosol] + (R)-Pantothenate [cytosol]. Pantothenate sodium symporter, no gene assigned.
- H+ [cytosol] + Propionate [cytosol] ⇌ H+ [extracellular space] + Propionate [extracellular space]. Propionate transport via proton symport reversible, no gene assigned.
- Diphosphate [cytosol] → Diphosphate [extracellular space]. Diphosphate exporter, encoded by HMPREF9587_RS07345.
- Probenecid Acyl Beta-D-Glucuronide [extracellular space] → Probenecid Acyl Beta-D-Glucuronide [cytosol]. transport of D-Glucuronate Probenecid Acyl Beta-D-Glucuronide, encoded by 765089.3.609_58.peg.
- Probenecid [cytosol] → Probenecid [extracellular space]. beta-glucuronidase reaction product export Probenecid, no gene assigned.
- Prontosil Glucuronide [extracellular space] → Prontosil Glucuronide [cytosol]. transport of D-Glucuronate Prontosil Glucuronide, encoded by 765089.3.609_58.peg.
- Prontosil [cytosol] → Prontosil [extracellular space]. beta-glucuronidase reaction product export Prontosil, no gene assigned.
- Propranolol Glucuronide [extracellular space] → Propranolol Glucuronide [cytosol]. transport of D-Glucuronate Propranolol Glucuronide, encoded by 765089.3.609_58.peg.
- Propranolol [cytosol] → Propranolol [extracellular space]. beta-glucuronidase reaction product export Propranolol, no gene assigned.
- ATP [cytosol] + H2O [cytosol] + L-proline [extracellular space] → ADP [cytosol] + H+ [cytosol] + phosphate [cytosol] + L-proline [cytosol]. L-proline transport via ABC system, encoded by (HMPREF9587_RS10475 or HMPREF9587_RS06235) or HMPREF9587_RS10460.
- Paroxetine Mii Glucuronide [extracellular space] → Paroxetine Mii Glucuronide [cytosol]. transport of D-Glucuronate Paroxetine Mii Glucuronide, encoded by 765089.3.609_58.peg.
- Paroxetine Mii [cytosol] → Paroxetine Mii [extracellular space]. beta-glucuronidase reaction product export Paroxetine Mii, no gene assigned.
- Paroxetine Mi Glucuronide [extracellular space] → Paroxetine Mi Glucuronide [cytosol]. transport of D-Glucuronate Paroxetine Mi Glucuronide, encoded by 765089.3.609_58.peg.
- Paroxetine Mi [cytosol] → Paroxetine Mi [extracellular space]. beta-glucuronidase reaction product export Paroxetine Mi, no gene assigned.
- pitavastatin-glucuronide [extracellular space] → pitavastatin-glucuronide [cytosol]. transport of D-Glucuronate pitavastatin-glucuronide, encoded by 765089.3.609_58.peg.
- pitavastatin [cytosol] → pitavastatin [extracellular space]. beta-glucuronidase reaction product export pitavastatin, no gene assigned.
- pravastatin glucuronide [extracellular space] → pravastatin glucuronide [cytosol]. transport of D-Glucuronate pravastatin glucuronide, encoded by 765089.3.609_58.peg.
- pravastatin [cytosol] → pravastatin [extracellular space]. beta-glucuronidase reaction product export pravastatin, no gene assigned.
- ATP [cytosol] + H2O [cytosol] + Pyridoxine [extracellular space] → ADP [cytosol] + H+ [cytosol] + phosphate [cytosol] + Pyridoxine [cytosol]. Pyridoxine transport via ECF transporter, no gene assigned.
- Lactam N-Glucuronide Of R406 [extracellular space] → Lactam N-Glucuronide Of R406 [cytosol]. transport of D-Glucuronate Lactam N-Glucuronide Of R406, encoded by 765089.3.609_58.peg.
- R406 [cytosol] → R406 [extracellular space]. beta-glucuronidase reaction product export R406, no gene assigned.
- Glucuronide R529 [extracellular space] → Glucuronide R529 [cytosol]. transport of D-Glucuronate Glucuronide R529, encoded by 765089.3.609_58.peg.
- R529 [cytosol] → R529 [extracellular space]. beta-glucuronidase reaction product export R529, no gene assigned.
- regorafenib-N-ß-glucuronide [extracellular space] → regorafenib-N-ß-glucuronide [cytosol]. Transport of regorafenib-glucuronide, encoded by 765089.3.609_58.peg.
- Regorafenib [cytosol] → Regorafenib [extracellular space]. beta-glucuronidase reaction product export regorafenib, no gene assigned.
- Repaglinide Acyl-Beta-D-Glucuronide [extracellular space] → Repaglinide Acyl-Beta-D-Glucuronide [cytosol]. transport of D-Glucuronate Repaglinide Acyl-Beta-D-Glucuronide, encoded by 765089.3.609_58.peg.
- Repaglinide [cytosol] → Repaglinide [extracellular space]. beta-glucuronidase reaction product export Repaglinide, no gene assigned.
- SKF 104557 Carbamyl Glucuronide [extracellular space] → SKF 104557 Carbamyl Glucuronide [cytosol]. transport of D-Glucuronate SKF 104557 Carbamyl Glucuronide, encoded by 765089.3.609_58.peg.
- SKF 104557 (N-Despropyl Ropinirole) [cytosol] → SKF 104557 (N-Despropyl Ropinirole) [extracellular space]. beta-glucuronidase reaction product export SKF 104557  (N-Despropyl Ropinirole), no gene assigned.
- SKF 96990 Glucuronide [extracellular space] → SKF 96990 Glucuronide [cytosol]. transport of D-Glucuronate SKF 96990 Glucuronide, encoded by 765089.3.609_58.peg.
- SKF 96990 [cytosol] → SKF 96990 [extracellular space]. beta-glucuronidase reaction product export SKF 96990, no gene assigned.
- SKF 89124 Glucuronide [extracellular space] → SKF 89124 Glucuronide [cytosol]. transport of D-Glucuronate SKF 89124 Glucuronide, encoded by 765089.3.609_58.peg.
- Hydroxy Ropinirole [cytosol] → Hydroxy Ropinirole [extracellular space]. beta-glucuronidase reaction product export Hydroxy Ropinirole, no gene assigned.
- rosuvastatin-glucuronide [extracellular space] → rosuvastatin-glucuronide [cytosol]. transport of D-Glucuronate rosuvastatin-glucuronide, encoded by 765089.3.609_58.peg.
- rosuvastatin [cytosol] → rosuvastatin [extracellular space]. beta-glucuronidase reaction product export rosuvastatin, no gene assigned.
- R-6-Hydroxywarfarin Glucuronate [extracellular space] → R-6-Hydroxywarfarin Glucuronate [cytosol]. transport of D-Glucuronate R-6-Hydroxywarfarin Glucuronate, encoded by 765089.3.609_58.peg.
- R-6-Hydroxywarfarin [cytosol] → R-6-Hydroxywarfarin [extracellular space]. beta-glucuronidase reaction product export R-6-Hydroxywarfarin, no gene assigned.
- R-7-Hydroxy Warfarin Glucuronate [extracellular space] → R-7-Hydroxy Warfarin Glucuronate [cytosol]. transport of D-Glucuronate R-7-Hydroxy Warfarin Glucuronate, encoded by 765089.3.609_58.peg.
- R-7-Hydroxywarfarin [cytosol] → R-7-Hydroxywarfarin [extracellular space]. beta-glucuronidase reaction product export R-7-Hydroxywarfarin, no gene assigned.
- R-8-Hydroxywarfarin Glucuronate [extracellular space] → R-8-Hydroxywarfarin Glucuronate [cytosol]. transport of D-Glucuronate R-8-Hydroxywarfarin Glucuronate, encoded by 765089.3.609_58.peg.
- R-8-Hydroxywarfarin [cytosol] → R-8-Hydroxywarfarin [extracellular space]. beta-glucuronidase reaction product export R-8-Hydroxywarfarin, no gene assigned.
- Phosphoenolpyruvate [cytosol] + Salicin [extracellular space] → Pyruvate [cytosol] + Salicin 6-phosphate [cytosol]. salicin transport via PEP:Pyr PTS, encoded by HMPREF9587_RS04000 and HMPREF9587_RS04000 and HMPREF9587_RS10235 and HMPREF9587_RS04000 and unknown gene.
- Phosphoenolpyruvate [cytosol] + D-glucitol [extracellular space] → Pyruvate [cytosol] + D-Sorbitol 6-phosphate [cytosol]. D sorbitol transport via PEPPyr PTS, encoded by HMPREF9587_RS10235 and HMPREF9587_RS06210 and (HMPREF9587_RS10255 or HMPREF9587_RS06200) and HMPREF9587_RS06205 and unknown gene.
- Sb-611855 (Intermediate Of M3) [cytosol] → Sb-611855 (Intermediate Of M3) [extracellular space]. beta-glucuronidase reaction product export Sb-611855 (Intermediate Of M3), no gene assigned.
- Sb_Y (Intermediate Of M4) [cytosol] → Sb_Y (Intermediate Of M4) [extracellular space]. beta-glucuronidase reaction product export Sb_Y (Intermediate Of M4), no gene assigned.
- SCH 488128 [extracellular space] → SCH 488128 [cytosol]. transport of D-Glucuronate SCH 488128, encoded by 765089.3.609_58.peg.
- SCH 57871 Glucuronide [extracellular space] → SCH 57871 Glucuronide [cytosol]. transport of D-Glucuronate SCH 57871 Glucuronide, encoded by 765089.3.609_58.peg.
- SCH 57871 [cytosol] → SCH 57871 [extracellular space]. beta-glucuronidase reaction product export SCH 57871, no gene assigned.
- Nw 1689 Acyl Glucuronide [extracellular space] → Nw 1689 Acyl Glucuronide [cytosol]. transport of D-Glucuronate Nw 1689 Acyl Glucuronide, encoded by 765089.3.609_58.peg.
- Nw 1689 (N-Dealkylated Safinamide) [cytosol] → Nw 1689 (N-Dealkylated Safinamide) [extracellular space]. beta-glucuronidase reaction product export Nw 1689 (N-Dealkylated Safinamide), no gene assigned.
- Sulfathiazole Glucuronide [extracellular space] → Sulfathiazole Glucuronide [cytosol]. transport of D-Glucuronate Sulfathiazole Glucuronide, encoded by 765089.3.609_58.peg.
- Sulfathiazole [cytosol] → Sulfathiazole [extracellular space]. beta-glucuronidase reaction product export Sulfathiazole, no gene assigned.
- simvastatin-acyl-glucuronide [extracellular space] → simvastatin-acyl-glucuronide [cytosol]. transport of D-Glucuronate simvastatin-acyl-glucuronide, encoded by 765089.3.609_58.peg.
- 2-Sulfamoylacetylphenol Glucuronide [extracellular space] → 2-Sulfamoylacetylphenol Glucuronide [cytosol]. transport of D-Glucuronate 2-Sulfamoylacetylphenol Glucuronide, encoded by 765089.3.609_58.peg.
- 2-Sulfamoylacetylphenol [cytosol] → 2-Sulfamoylacetylphenol [extracellular space]. beta-glucuronidase reaction product export 2-Sulfamoylacetylphenol, no gene assigned.
- simvastatin dihydroxy acid form [cytosol] → simvastatin dihydroxy acid form [extracellular space]. beta-glucuronidase reaction product export simvastatin dihydroxy acid form, no gene assigned.
- SN38 glucuronide [extracellular space] → SN38 glucuronide [cytosol]. transport of D-Glucuronate SN38 glucuronide, encoded by 765089.3.609_58.peg.
- SN-38 [cytosol] → SN-38 [extracellular space]. beta-glucuronidase reaction product export SN-38 (active metabolite of irinotecan), no gene assigned.
- H+ [extracellular space] + sulfate [extracellular space] ⇌ H+ [cytosol] + sulfate [cytosol]. sulfate transport in via proton symport, no gene assigned.
- ATP [cytosol] + H2O [cytosol] + Spermidine [extracellular space] → ADP [cytosol] + H+ [cytosol] + phosphate [cytosol] + Spermidine [cytosol]. spermidine transport via ABC system (EC 3.6.3.31), no gene assigned.
- Sulfinpyrazone Glucuronide [extracellular space] → Sulfinpyrazone Glucuronide [cytosol]. transport of D-Glucuronate Sulfinpyrazone Glucuronide, encoded by 765089.3.609_58.peg.
- Sulfinpyrazone Sulfone Glucuronide [extracellular space] → Sulfinpyrazone Sulfone Glucuronide [cytosol]. transport of D-Glucuronate Sulfinpyrazone Sulfone Glucuronide, encoded by 765089.3.609_58.peg.
- Sulfinpyrazone Sulfone [cytosol] → Sulfinpyrazone Sulfone [extracellular space]. beta-glucuronidase reaction product export Sulfinpyrazone Sulfone, no gene assigned.
- Sulfinpyrazone [cytosol] → Sulfinpyrazone [extracellular space]. beta-glucuronidase reaction product export Sulfinpyrazone, no gene assigned.
- Sitagliptin M3 (Ether Glucuronide Conjugate Of A Hydroxylated Derivative) [extracellular space] → Sitagliptin M3 (Ether Glucuronide Conjugate Of A Hydroxylated Derivative) [cytosol]. transport of D-Glucuronate Sitagliptin M3 (Ether Glucuronide Conjugate Of A Hydroxylated Derivative), encoded by 765089.3.609_58.peg.
- Sitagliptin M4 (N-Carbomyl Glucuronide Conjugate) [extracellular space] → Sitagliptin M4 (N-Carbomyl Glucuronide Conjugate) [cytosol]. transport of D-Glucuronate Sitagliptin M4 (N-Carbomyl Glucuronide Conjugate), encoded by 765089.3.609_58.peg.
- Sitagliptin [cytosol] → Sitagliptin [extracellular space]. beta-glucuronidase reaction product export Sitagliptin, no gene assigned.
- H+ [extracellular space] + Succinate [extracellular space] ⇌ H+ [cytosol] + Succinate [cytosol]. succinate transport via proton symport, no gene assigned.
- Phosphoenolpyruvate [cytosol] + Sucrose [extracellular space] → Pyruvate [cytosol] + Sucrose 6-phosphate [cytosol]. sucrose transport via PEP:Pyr PTS (EC 2.7.1.69), encoded by unknown genes and HMPREF9587_RS10235.
- S-4-Hydroxywarfarin Glucuronate [extracellular space] → S-4-Hydroxywarfarin Glucuronate [cytosol]. transport of D-Glucuronate S-4-Hydroxywarfarin Glucuronate, encoded by 765089.3.609_58.peg.
- S-4-Hydroxywarfarin [cytosol] → S-4-Hydroxywarfarin [extracellular space]. beta-glucuronidase reaction product export S-4-Hydroxywarfarin, no gene assigned.
- S-6-Hydroxywarfarin Glucuronate [extracellular space] → S-6-Hydroxywarfarin Glucuronate [cytosol]. transport of D-Glucuronate S-6-Hydroxywarfarin Glucuronate, encoded by 765089.3.609_58.peg.
- S-6-Hydroxywarfarin [cytosol] → S-6-Hydroxywarfarin [extracellular space]. beta-glucuronidase reaction product export S-6-Hydroxywarfarin, no gene assigned.
- N-(2-Methyl-3-Chlorophenyl)-Anthranilic Acid [extracellular space] → N-(2-Methyl-3-Chlorophenyl)-Anthranilic Acid [cytosol]. transport of D-Glucuronate N-(2-Methyl-3-Chlorophenyl)-Anthranilic Acid, encoded by 765089.3.609_58.peg.
- Troglitazone Glucuronide [extracellular space] → Troglitazone Glucuronide [cytosol]. transport of D-Glucuronate Troglitazone Glucuronide, encoded by 765089.3.609_58.peg.
- Troglitazone [cytosol] → Troglitazone [extracellular space]. beta-glucuronidase reaction product export Troglitazone, no gene assigned.
- H+ [cytosol] + Thiamin [extracellular space] ⇌ H+ [extracellular space] + Thiamin [cytosol]. Thiamine Transport in via Proton Antiport, encoded by HMPREF9587_RS01755 or HMPREF9587_RS07900.
- thiomethyl-sulphoxide-conjugate-acetaminophen [cytosol] → thiomethyl-sulphoxide-conjugate-acetaminophen [extracellular space]. beta-glucuronidase reaction product export thiomethyl-sulphoxide-conjugate-acetaminophen, no gene assigned.
- Tolfenamic Acid 1A [cytosol] → Tolfenamic Acid 1A [extracellular space]. beta-glucuronidase reaction product export Tolfenamic Acid 1A, no gene assigned.
- Tolfenamic Acid 1B [cytosol] → Tolfenamic Acid 1B [extracellular space]. beta-glucuronidase reaction product export Tolfenamic Acid 1B, no gene assigned.
- Tolfenamic Acid 1X [cytosol] → Tolfenamic Acid 1X [extracellular space]. beta-glucuronidase reaction product export Tolfenamic Acid 1X, no gene assigned.
- Tolfenamic Acid 2A [cytosol] → Tolfenamic Acid 2A [extracellular space]. beta-glucuronidase reaction product export Tolfenamic Acid 2A, no gene assigned.
- Tolfenamic Acid 2 [cytosol] → Tolfenamic Acid 2 [extracellular space]. beta-glucuronidase reaction product export Tolfenamic Acid 2, no gene assigned.
- Tolfenamic Acid 3 [cytosol] → Tolfenamic Acid 3 [extracellular space]. beta-glucuronidase reaction product export Tolfenamic Acid 3, no gene assigned.
- Tolfenamic Acid 4 [cytosol] → Tolfenamic Acid 4 [extracellular space]. beta-glucuronidase reaction product export Tolfenamic Acid 4, no gene assigned.
- N-(2-Hydroxymethyl-3-Chlorophenyl)-Anthranilic Acid [extracellular space] → N-(2-Hydroxymethyl-3-Chlorophenyl)-Anthranilic Acid [cytosol]. transport of D-Glucuronate N-(2-Hydroxymethyl-3-Chlorophenyl)-Anthranilic Acid, encoded by 765089.3.609_58.peg.
- N-(2-Hydroxymethyl-3-Chloro-4-Hydroxyphenyl)-Anthranilic Acid [extracellular space] → N-(2-Hydroxymethyl-3-Chloro-4-Hydroxyphenyl)-Anthranilic Acid [cytosol]. transport of D-Glucuronate N-(2-Hydroxymethyl-3-Chloro-4-Hydroxyphenyl)-Anthranilic Acid, encoded by 765089.3.609_58.peg.
- N-(2-Formyl-3-Chlorophenyl) Anthranilic Acid [extracellular space] → N-(2-Formyl-3-Chlorophenyl) Anthranilic Acid [cytosol]. transport of D-Glucuronate N-(2-Formyl-3-Chlorophenyl) Anthranilic Acid, encoded by 765089.3.609_58.peg.
- Tolfenamic Acid M4A [extracellular space] → Tolfenamic Acid M4A [cytosol]. transport of D-Glucuronate Tolfenamic Acid M4A, encoded by 765089.3.609_58.peg.
- N-(2-Methyl-3- Chloro-4-Hydroxyphenyl)-Anthranilic Acid [extracellular space] → N-(2-Methyl-3- Chloro-4-Hydroxyphenyl)-Anthranilic Acid [cytosol]. transport of D-Glucuronate N-(2-Methyl-3- Chloro-4-Hydroxyphenyl)-Anthranilic Acid, encoded by 765089.3.609_58.peg.
- Tolfenamic Acid M5A [extracellular space] → Tolfenamic Acid M5A [cytosol]. transport of D-Glucuronate Tolfenamic Acid M5A, encoded by 765089.3.609_58.peg.
- Tolfenamic Acid M5B [extracellular space] → Tolfenamic Acid M5B [cytosol]. transport of D-Glucuronate Tolfenamic Acid M5B, encoded by 765089.3.609_58.peg.
- N-(2-Carboxy-3-Chlorophenyl)-Anthranilic Acid [extracellular space] → N-(2-Carboxy-3-Chlorophenyl)-Anthranilic Acid [cytosol]. transport of D-Glucuronate N-(2-Carboxy-3-Chlorophenyl)-Anthranilic Acid, encoded by 765089.3.609_58.peg.
- N-(2-Methyl-3-Chloro-4-Metoxyphenyl)-Anthranilic Acid [extracellular space] → N-(2-Methyl-3-Chloro-4-Metoxyphenyl)-Anthranilic Acid [cytosol]. transport of D-Glucuronate N-(2-Methyl-3-Chloro-4-Metoxyphenyl)-Anthranilic Acid, encoded by 765089.3.609_58.peg.
- Tolfenamic Acid [cytosol] → Tolfenamic Acid [extracellular space]. beta-glucuronidase reaction product export Tolfenamic Acid, no gene assigned.
- Telmisartan Glucuronide [extracellular space] → Telmisartan Glucuronide [cytosol]. transport of D-Glucuronate Telmisartan Glucuronide, encoded by 765089.3.609_58.peg.
- Telmisartan [cytosol] → Telmisartan [extracellular space]. beta-glucuronidase reaction product export Telmisartan, no gene assigned.
- thiomethyl-conjugate-acetaminophen [cytosol] → thiomethyl-conjugate-acetaminophen [extracellular space]. beta-glucuronidase reaction product export thiomethyl-conjugate-acetaminophen, no gene assigned.
- Tolcapone N-Acetyl Amino Glucuronide [extracellular space] → Tolcapone N-Acetyl Amino Glucuronide [cytosol]. transport of D-Glucuronate Tolcapone N-Acetyl Amino Glucuronide, encoded by 765089.3.609_58.peg.
- Tolcapone N-Acetyl Amino Metabolite [cytosol] → Tolcapone N-Acetyl Amino Metabolite [extracellular space]. beta-glucuronidase reaction product export Tolcapone N-Acetyl Amino Metabolite, no gene assigned.
- Tolcapone Amine Glucuronide [extracellular space] → Tolcapone Amine Glucuronide [cytosol]. transport of D-Glucuronate Tolcapone Amine Glucuronide, encoded by 765089.3.609_58.peg.
- Tolcapone Amine Derivative [cytosol] → Tolcapone Amine Derivative [extracellular space]. beta-glucuronidase reaction product export Tolcapone Amine Derivative, no gene assigned.
- Tolcapone 3-Beta-D-Glucuronide [extracellular space] → Tolcapone 3-Beta-D-Glucuronide [cytosol]. transport of D-Glucuronate Tolcapone 3-Beta-D-Glucuronide, encoded by 765089.3.609_58.peg.
- Tolcapone [cytosol] → Tolcapone [extracellular space]. beta-glucuronidase reaction product export Tolcapone?è, no gene assigned.
- Tempol Hydroxylamine [cytosol] → Tempol Hydroxylamine [extracellular space]. beta-glucuronidase reaction product export Tempol Hydroxylamine, no gene assigned.
- Tempol 1-O-Glucuronide And 4-O-Glucoside [extracellular space] → Tempol 1-O-Glucuronide And 4-O-Glucoside [cytosol]. transport of D-Glucuronate Tempol 1-O-Glucuronide And 4-O-Glucoside, encoded by 765089.3.609_58.peg.
- Tempol 4-O-Glucuronide [extracellular space] → Tempol 4-O-Glucuronide [cytosol]. transport of D-Glucuronate Tempol 4-O-Glucuronide, encoded by 765089.3.609_58.peg.
- Tempol 4-O-Glucoside [cytosol] → Tempol 4-O-Glucoside [extracellular space]. beta-glucuronidase reaction product export Tempol 4-O-Glucoside, no gene assigned.
- Phosphoenolpyruvate [cytosol] + Trehalose [extracellular space] → Pyruvate [cytosol] + alpha,alpha-Trehalose 6-phosphate [cytosol]. trehalose transport via PEP:Pyr PTS (EC 2.7.1.69), encoded by unknown genes and HMPREF9587_RS10235.
- H+ [extracellular space] + L-tryptophan [extracellular space] ⇌ H+ [cytosol] + L-tryptophan [cytosol]. L-tryptophan reversible transport via proton symport, encoded by 765089.3.1623_17.peg or 765089.3.869_17.peg.
- thiomethyl-sulphoxide-acetaminophen-glucuronide [extracellular space] → thiomethyl-sulphoxide-acetaminophen-glucuronide [cytosol]. transport of D-Glucuronate thiomethyl-sulphoxide-acetaminophen-glucuronide, encoded by 765089.3.609_58.peg.
- H+ [extracellular space] + L-tyrosine [extracellular space] ⇌ H+ [cytosol] + L-tyrosine [cytosol]. L-tyrosine reversible transport via proton symport, encoded by 765089.3.1623_17.peg or 765089.3.869_17.peg.
- H+ [extracellular space] + uracil [extracellular space] ⇌ H+ [cytosol] + uracil [cytosol]. uracil transport in via proton symport reversible, encoded by (HMPREF9587_RS07900 or HMPREF9587_RS01755) or HMPREF9587_RS11055.
- H+ [extracellular space] + L-valine [extracellular space] ⇌ H+ [cytosol] + L-valine [cytosol]. L-valine reversible transport via proton symport, encoded by HMPREF9587_RS07250.
- Sodium [extracellular space] + L-valine [extracellular space] → Sodium [cytosol] + L-valine [cytosol]. L-Valine Transport in via Sodium Symport, encoded by 765089.3.879_27.peg.
- 16-Glucuronide-estriol [extracellular space] → 16-Glucuronide-estriol [cytosol]. Transport of estriol-16-glucuronide, encoded by 765089.3.609_58.peg.
- Riboflavin [extracellular space] ⇌ Riboflavin [cytosol]. Postulated Transport Reaction, encoded by 765089.3.1026.peg.
- L-arginine [extracellular space] + Ornithine [cytosol] ⇌ L-arginine [cytosol] + Ornithine [extracellular space]. Y+Lat2 Utilized Transport, encoded by 765089.3.2126.peg.
- Chloride [extracellular space] ⇌ Chloride [cytosol]. Major Facilitator(MFS) TCDB:2.A.1.14.6, encoded by HMPREF9587_RS08115 or HMPREF9587_RS08940 or WP_002519742.1 or WP_002515888.1.
- H+ [extracellular space] + L-serine [extracellular space] → H+ [cytosol] + L-serine [cytosol]. Major Facilitator (Mfs) Tcdb:2.A.18.8.1, no gene assigned.
- L-serine [extracellular space] ⇌ L-serine [cytosol]. Major Facilitator (Mfs) Tcdb:2.A.1.44.1, encoded by 765089.3.347_12.peg or 765089.3.348_12.peg.
- ATP [cytosol] + Cu2+ [extracellular space] + H2O [cytosol] → ADP [cytosol] + Cu2+ [cytosol] + H+ [cytosol] + phosphate [cytosol]. Copper transport via ABC system (EC 3.6.3.4), encoded by HMPREF9587_RS08055 or HMPREF9587_RS02090.
- ATP [cytosol] + Cu2+ [cytosol] + H2O [cytosol] → ADP [cytosol] + Cu2+ [extracellular space] + H+ [cytosol] + phosphate [cytosol]. Copper export via ATPase (EC 3.6.3, 3.6.3.4), encoded by HMPREF9587_RS08055 or HMPREF9587_RS02090.
- Hesperetin 3-O-Glucuronide (Aglycone Of Hesperidin) [extracellular space] → Hesperetin 3-O-Glucuronide (Aglycone Of Hesperidin) [cytosol]. transport of D-Glucuronate Hesperetin 3-O-Glucuronide (Aglycone Of Hesperidin), encoded by 765089.3.609_58.peg.
- Hesperetin 3-O-Glucuronide (Aglycone Of Hesperidin) [cytosol] → Hesperetin 3-O-Glucuronide (Aglycone Of Hesperidin) [extracellular space]. beta-glucuronidase reaction product export Hesperetin 3-O-Glucuronide (Aglycone Of Hesperidin), no gene assigned.
- Hesperetin 7-O-Glucuronide (Aglycone Of Hesperidin) [extracellular space] → Hesperetin 7-O-Glucuronide (Aglycone Of Hesperidin) [cytosol]. transport of D-Glucuronate Hesperetin 7-O-Glucuronide (Aglycone Of Hesperidin), encoded by 765089.3.609_58.peg.
- Hesperetin 7-O-Glucuronide (Aglycone Of Hesperidin) [cytosol] → Hesperetin 7-O-Glucuronide (Aglycone Of Hesperidin) [extracellular space]. beta-glucuronidase reaction product export Hesperetin 7-O-Glucuronide (Aglycone Of Hesperidin), no gene assigned.
- ATP [cytosol] + H2O [cytosol] + magnesium [extracellular space] → ADP [cytosol] + H+ [cytosol] + magnesium [cytosol] + phosphate [cytosol]. magnesium transport via ABC system (EC 3.6.3.2), no gene assigned.
- magnesium [cytosol] ⇌ magnesium [extracellular space]. magnesium transport in/out via permease (no H+), encoded by (WP_002516543.1 or WP_002515179.1) or HMPREF9587_RS00875.
- ATP [cytosol] + H2O [cytosol] + D-ribose [cytosol] → ADP [cytosol] + H+ [cytosol] + phosphate [cytosol] + D-ribose [extracellular space]. D-ribose transport out via ABC system, encoded by HMPREF9587_RS08635 and HMPREF9587_RS08625 and HMPREF9587_RS08645 and HMPREF9587_RS08630.
- ATP [cytosol] + H2O [cytosol] + D-ribose [extracellular space] → ADP [cytosol] + H+ [cytosol] + phosphate [cytosol] + D-ribose [cytosol]. D-ribose transport via ABC system (EC 3.6.3.17), encoded by HMPREF9587_RS08645 and HMPREF9587_RS08630 and HMPREF9587_RS08635 and HMPREF9587_RS08625.
- N-(2-Methyl-3-Chloro-5-Hydroxyphenyl)-Anthranilic Acid [extracellular space] → N-(2-Methyl-3-Chloro-5-Hydroxyphenyl)-Anthranilic Acid [cytosol]. transport of D-Glucuronate N-(2-Methyl-3-Chloro-5-Hydroxyphenyl)-Anthranilic Acid, encoded by 765089.3.609_58.peg.
- N-(2-Methyl-3-Chloro-5-Hydroxyphenyl)-Anthranilic Acid [cytosol] → N-(2-Methyl-3-Chloro-5-Hydroxyphenyl)-Anthranilic Acid [extracellular space]. beta-glucuronidase reaction product export N-(2-Methyl-3-Chloro-5-Hydroxyphenyl)-Anthranilic Acid, no gene assigned.

Subsystem: Transport, extracellular